D-glucarate degradation I in an organism or community that the file does not name
Subsystem of output_orthofinder_from_LF82 (PaulineGHG/aucomana), a genome-scale metabolic model of an organism or community that the file does not name. It holds 4 reactions and 8 genes.

- D-glucarate => H2O + 5-dehydro-4-deoxy-D-glucarate in the cytosol. glucarate dehydratase, encoded by (UTI89_C3158) or (UTI89_C3157).
- 5-dehydro-4-deoxy-D-glucarate <=> pyruvate + tartronate semialdehyde in the cytosol. 2-dehydro-3-deoxyglucarate aldolase, encoded by UTI89_C3557.
- tartronate semialdehyde + NAD(P)H + H+ => D-glycerate + NAD(P)+ in the cytosol. 2-hydroxy-3-oxopropionate reductase, encoded by (UTI89_C3556) or (UTI89_C0538).
- D-glycerate + ATP => H+ + 2-phospho-D-glycerate + ADP in the cytosol. glycerate kinase 1, encoded by (UTI89_C5029) or (UTI89_C3555) or (UTI89_C0542).

Genes: UTI89_C5029, UTI89_C3555, UTI89_C0542, UTI89_C3158, UTI89_C3157, UTI89_C3557, UTI89_C3556, UTI89_C0538